S21_minglc_871_04-11-2021 (andreas-wagner-uzh/community-assembly-2022): Reactions with no subsystem (part 3 of 3)
Organism: an organism or community that the file does not name
741 reactions.

- 2 H+ + 3sala => L-Alanine + so2 in the cytosol. ijo1366_ECOLI_245_CYSSADS, no gene assigned.
- ATP + L-Alanine + uamr => ADP + Phosphate + H+ + uama in the cytosol. ijo1366_ECOLI_382_UAMAS, no gene assigned.
- ATP + glu-D + uama => ADP + Phosphate + H+ + uamag in the cytosol. ijo1366_ECOLI_500_UAMAGS, no gene assigned.
- ATP + 26dap-M + uamag => ADP + Phosphate + H+ + ugmd in the cytosol. ijo1366_ECOLI_79_UAAGDS, no gene assigned.
- ATP + alaala + ugmd => ADP + Phosphate + H+ + UDP-N-acetylmuramoyl-L-Ala-D-gamma-Glu-6-carboxy-L-Lys-(D-Ala)2 in the cytosol. ijo1366_ECOLI_386_UGMDDS, no gene assigned.
- dhnpt => 6-hydroxymethyl dihydropterin + gcald in the cytosol. ECOLI_693_DHNPA2, no gene assigned.
- 6-hydroxymethyl dihydropterin + ATP => 6-hydroxymethyl-dihydropterin pyrophosphate + AMP + H+ in the cytosol. ijo1366_ECOLI_277_HPPK2, no gene assigned.
- H2O + O2 + etha <=> NH3 + H2O2 + gcald in the cytosol. Ethanolamine:oxygen oxidoreductase (deaminating), no gene assigned.
- H2O + NAD + gcald => NADH + 2 H+ + glyclt in the cytosol. ijo1366_ECOLI_798_GCALDD, no gene assigned.
- NAD + NADPH => NADH + NADP in the cytosol. ijo1366_ECOLI_1100_NADTRHD, no gene assigned.
- fadh2 + 2 fe3hox => FAD + 2 Fe2+ + 2 H+ + 2 fe3hox-un in the cytosol. Fe(III)hydroxamate reductase, no gene assigned.
- 2 Fe2+ + fadh2 + 2 IscS with bound sulfur + IscU with bound [2Fe-2S] cluster => FAD + 6 H+ + 2 IscS sulfur acceptor protein + IscU with two bound [2Fe-2S] clusters in the cytosol. ISC [2Fe-2S] Synthesis II, no gene assigned.
- L-Cysteine + IscS sulfur acceptor protein => L-Alanine + IscS with bound sulfur in the cytosol. ISC Cysteine desulfuration, no gene assigned.
- NADH + IscS with bound sulfur + MoaD Protein with bound AMP => NAD + AMP + IscS sulfur acceptor protein + MoaD Protein with thiocarboxylate in the cytosol. MoaD sulfuration (nadh, assumed), no gene assigned.
- Cyclic pyranopterin monophosphate; C18239 + cu2 + 2 MoaD Protein with thiocarboxylate => 5 H+ + 2 MoaD Protein with carboxylate + Molybdopterin; C05924 in the cytosol. Molybdopterin synthase, no gene assigned.
- ATP + H+ + MoaD Protein with carboxylate => PPi + MoaD Protein with bound AMP in the cytosol. Molybdopterin synthase sulfurylase, no gene assigned.
- ATP + H+ + Molybdopterin; C05924 => PPi + Adenylated molybdopterin in the cytosol. Molybdopterin adenylyltransferase, no gene assigned.
- Molybdenum cofactor; C18237 + Adenylated molybdopterin => AMP + Bis-molybdenum cofactor + cu2 in the cytosol. Bis-molybdenum cofactor synthase, no gene assigned.
- GTP + H+ + Bis-molybdenum cofactor => PPi + Bis-molybdopterin mono-guanine dinucleotide in the cytosol. Bis-molybdopterin guanine dinucleotide synthase (single GDP), no gene assigned.
- GTP + H+ + Bis-molybdopterin mono-guanine dinucleotide => PPi + Bis-molybdopterin guanine dinucleotide in the cytosol. Bis-molybdopterin guanine dinucleotide synthase, no gene assigned.
- 2 H+ + Molybdate + Adenylated molybdopterin => H2O + AMP + cu2 + Molybdenum cofactor; C18237 in the cytosol. Molybdenum cofactor synthase, no gene assigned.
- 2 Fe2+ + fadh2 + 2 IscS with bound sulfur + IscU scaffold protein => FAD + 6 H+ + 2 IscS sulfur acceptor protein + IscU with bound [2Fe-2S] cluster in the cytosol. ISC [2Fe-2S] Synthesis, no gene assigned.
- 4 H+ + IscU with bound [2Fe-2S] cluster => [2Fe-2S] iron-sulfur cluster + IscU scaffold protein in the cytosol. ISC [2Fe-2S] Transfer, no gene assigned.
- 2 H+ + fadh2 + IscU with two bound [2Fe-2S] clusters => FAD + IscU with bound [4Fe-4S] cluster in the cytosol. ISC [4Fe-4S] Reduction, no gene assigned.
- 4 H+ + IscU with bound [4Fe-4S] cluster => [4Fe-4S] iron-sulfur cluster + IscU scaffold protein in the cytosol. ISC [4Fe-4S] Transfer, no gene assigned.
- 2 [4Fe-4S] iron-sulfur cluster + H2O2 + 2 H+ => 2 [3Fe-4S] damaged iron-sulfur cluster + 2 H2O + 2 fe3 in the cytosol. Iron-sulfur cluster damage (peroxide, spontaneous), no gene assigned.
- fadh2 + 2 fe3 => FAD + 2 Fe2+ + 2 H+ in the cytosol. ijo1366_ECOLI_745_FE3Ri, no gene assigned.
- H2O + ATP + 2 Fe2+ + fadh2 + SufBCD scaffold complex + 2 SufSE with bound sulfur => ADP + Phosphate + FAD + 7 H+ + SufBCD with bound [2Fe-2S] cluster + 2 SufSE sulfur acceptor complex in the cytosol. SUF [2Fe-2S] Synthesis, no gene assigned.
- rmn <=> rml in the cytosol. ijo1366_ECOLI_1136_RMI, no gene assigned.
- 2-Acyl-sn-glycero-3-phosphoethanolamine (n-C14:0) + H2O => H+ + g3pe + ttdca in the cytosol. ijo1366_ECOLI_85_LPLIPAL2E140, no gene assigned.
- Phosphate + xtsn <=> xan + r1p in the cytosol. ijo1366_ECOLI_1123_PUNP7, no gene assigned.
- ATP + r1p => ADP + H+ + r15bp in the cytosol. ijo1366_ECOLI_553_R1PK, no gene assigned.
- gdp + Glutaredoxin (reduced) => H2O + dGDP + Glutaredoxin (oxidized) in the cytosol. ijo1366_ECOLI_799_RNDR2b, no gene assigned.
- H2O + 2 O2 + thm <=> 2 H2O2 + Thiamin acetic acid in the cytosol. Thiamin:oxygen 5-oxidoreductase, no gene assigned.
- methylthioribose-1-phosphate <=> methylthioribulose-1-phosphate in the cytosol. ECOLI_271_MTRI, no gene assigned.
- methylthioribulose-1-phosphate => H2O + 2,3-diketo-5-methylthio-1-phosphopentane in the cytosol. ECOLI_272_MDRPD, no gene assigned.
- fadh2 + 2 Generic ferrioxamine-Fe-III => FAD + 2 Fe2+ + 2 H+ + 2 feoxam-un in the cytosol. Ferroxamine reductase, no gene assigned.
- NADPH + H+ + Trans-3-cis-11-vacceoyl-[acyl-carrier protein] => NADP + Cis-octadec-11-enoyl-[acyl-carrier protein] (n-C18:1) in the cytosol. ijo1366_ECOLI_908_EAR181y, no gene assigned.
- Phosphate + H+ + Cis-octadec-11-enoyl-[acyl-carrier protein] (n-C18:1) => ACP + Octadecanoyl-phosphate (n-C18:1) in the cytosol. Acyl-(acyl carrier protein):phosphate acyltransferase (C18:1), no gene assigned.
- Glycerol-3-phosphate + Octadecanoyl-phosphate (n-C18:1) => 1-octadec-11-enoyl-sn-glycerol 3-phosphate + Phosphate + H+ in the cytosol. Acyl-phosphate:glycerol-3-phosphate acyltransferase (C18:1), no gene assigned.
- ATP + L-Aspartate <=> ADP + 4-Phospho-L-aspartate in the cytosol. ijo1366_ECOLI_436_ASPK, no gene assigned.
- NADP + Phosphate + aspsa <=> NADPH + H+ + 4-Phospho-L-aspartate in the cytosol. ijo1366_ECOLI_444_ASAD, no gene assigned.
- NADP + 23dhmb <=> NADPH + H+ + alac-S in the cytosol. ijo1366_ECOLI_70_KARA1, no gene assigned.
- NADP + Phenylcarbinol <=> NADPH + H+ + Benzaldehyde in the cytosol. Aromatic alcohol:NAD+ oxidoreductase, no gene assigned.
- ATP + Heptosyl-phospho-heptosyl-heptosyl-kdo2-lipidA => ADP + H+ + Phospho-heptosyl-phospho-heptosyl-heptosyl-kdo2-lipidA in the cytosol. ijo1366_ECOLI_533_HEPK2, no gene assigned.
- ATP + L-Aspartate + 5aizc => ADP + Phosphate + H+ + 25aics in the cytosol. ijo1366_ECOLI_262_PRASCS, no gene assigned.
- 3-hydroxycinnamic acid + NADH + O2 + H+ => H2O + NAD + 2,3-dihydroxicinnamic acid in the cytosol. ijo1366_ECOLI_189_3HCINNMH, no gene assigned.
- ATP + 2 D-Alanine <=> ADP + Phosphate + H+ + alaala in the cytosol. ijo1366_ECOLI_5_ALAALAr, no gene assigned.
- NADP + ser-D <=> NADPH + H+ + 2amsa in the cytosol. ijo1366_ECOLI_1108_DSERDHr, no gene assigned.
- 2amsa <=> CO2 + aacald in the cytosol. rxn04645, no gene assigned.
- H2O + ATP + H+ => ITP + NH3 in the cytosol. ijo1366_ECOLI_518_ATPHs, no gene assigned.
- NADH + H+ + 3-Sulfopyruvate <=> NAD + 3-Sulfolactate in the cytosol. 3-sulfolactate:NAD+ oxidoreductase, no gene assigned.
- Phosphate + oxur => cbp + oxam in the cytosol. ijo1366_ECOLI_1116_OXAMTC, no gene assigned.
- L-Aspartate + cbp => Phosphate + H+ + cbasp in the cytosol. ijo1366_ECOLI_437_ASPCT, no gene assigned.
- ATP + CO2 + NH3 <=> ADP + 2 H+ + cbp in the cytosol. ijo1366_ECOLI_454_CBMKr, no gene assigned.
- 5dh4dglc => Pyruvate + 2h3oppan in the cytosol. ijo1366_ECOLI_269_GLCRAL, no gene assigned.
- hpyr <=> 2h3oppan in the cytosol. ijo1366_ECOLI_1053_HPYRI, no gene assigned.
- ATP + H+ + cbl1 <=> adocbl + Triphosphate in the cytosol. Cob(I)alamin adenosyltransferase, no gene assigned.
- ATP + PPi <=> ADP + Triphosphate in the cytosol. Polyphosphate kinase, no gene assigned.
- ATP + H+ + cbi <=> Triphosphate + adocbi in the cytosol. Cobinamide adenyltransferase, no gene assigned.
- CoA + 3oocoa => Acetyl-CoA + hxcoa in the cytosol. ECOLI_234_KAT3, no gene assigned.
- Acetyl-CoA + btcoa <=> CoA + 3ohcoa in the cytosol. Acetyl-CoA C-acyltransferase (butanoyl-CoA) (r), no gene assigned.
- NADH + H+ + 3ohcoa <=> NAD + 3hhcoa in the cytosol. 3-hydroxyacyl-CoA dehydrogenase (3-oxohexanoyl-CoA), no gene assigned.
- H2O + Acetyl-CoA + 3mob => CoA + H+ + 3c3hmp in the cytosol. ijo1366_ECOLI_219_IPPS, no gene assigned.
- H2O + 2ippm <=> 3c3hmp in the cytosol. ijo1366_ECOLI_150_IPPMIb, no gene assigned.
- 2 Acetyl-CoA <=> CoA + aacoa in the cytosol. ijo1366_ECOLI_4_ACACT1r, no gene assigned.
- NADH + H+ + aacoa <=> NAD + 3hbcoa in the cytosol. 3-hydroxyacyl-CoA dehydrogenase (acetoacetyl-CoA), no gene assigned.
- ATP + Acetyl-CoA + hco3 => ADP + Phosphate + H+ + Malonyl-CoA in the cytosol. ijo1366_ECOLI_293_ACCOAC, no gene assigned.
- 2 NADPH + 2 H+ + Malonyl-CoA + stcoa <=> H2O + 2 NADP + CoA + CO2 + Icosanoyl-CoA in the cytosol. Stearoyl-CoA:malonyl-CoA C-acyltransferase (decarboxylating,, no gene assigned.
- Acetyl-CoA + gam1p => CoA + H+ + acgam1p in the cytosol. ijo1366_ECOLI_296_G1PACT, no gene assigned.
- UTP + H+ + acgam1p => PPi + uacgam in the cytosol. ijo1366_ECOLI_314_UAGDP, no gene assigned.
- uacgam + Phosphoenolpyruvate => Phosphate + uaccg in the cytosol. ijo1366_ECOLI_1119_UAGCVT, no gene assigned.
- NADPH + H+ + uaccg => NADP + uamr in the cytosol. ijo1366_ECOLI_920_UAPGR, no gene assigned.
- NADPH + H+ + 2dmmq8 => 2-Demethylmenaquinol 8 + NADP in the cytosol. ijo1366_ECOLI_140_NADPHQR4, no gene assigned.
- Naringenin <=> 2 H+ + Genistein in the cytosol. rxn04408, no gene assigned.
- H2O + acgam6p => Acetate + gam6p in the cytosol. ijo1366_ECOLI_315_AGDC, no gene assigned.
- H2O + xtsn => rib-D + xan in the cytosol. ijo1366_ECOLI_1040_XTSNH, no gene assigned.
- O2 + 2 no2 => 2 no3 in the cytosol. nitrite oxidase, no gene assigned.
- ATP + 2dh3dgal => ADP + H+ + 2-Dehydro-3-deoxy-D-galactonate 6-phosphate in the cytosol. ijo1366_ECOLI_130_DDGALK, no gene assigned.
- NADP + Mevalonic acid <=> NADPH + H+ + Mevaldate in the cytosol. (R)-Mevalonate:NADP+ oxidoreductase, no gene assigned.
- ATP + udp <=> ADP + UTP in the cytosol. ijo1366_ECOLI_570_NDPK2, no gene assigned.
- H2O + UTP => PPi + H+ + ump in the cytosol. ijo1366_ECOLI_1036_NTPP8, no gene assigned.
- H2O + N-Acetyl-D-glucosamine(anhydrous)N-Acetylmuramyl-tetrapeptide => N-Acetyl-D-glucosamine + 1,6-anhydrous-N-Acetylmuramyl-tetrapeptide in the cytosol. ijo1366_ECOLI_407_AGM4PH, no gene assigned.
- H2O + 1,6-anhydrous-N-Acetylmuramyl-tetrapeptide => L-alanine-D-glutamate-meso-2,6-diaminoheptanedioate-D-alanine + anhm in the cytosol. ijo1366_ECOLI_413_AM4PA, no gene assigned.
- ATP + pydam => ADP + H+ + pyam5p in the cytosol. ijo1366_ECOLI_549_PYDAMK, no gene assigned.
- H2O + acg5sa => Acetate + glu5sa in the cytosol. ijo1366_ECOLI_311_NACODA, no gene assigned.
- glu5sa => H2O + H+ + 1pyr5c in the cytosol. ijo1366_ECOLI_828_G5SADs, no gene assigned.
- NADPH + H+ + 5dglcn <=> NADP + glcn in the cytosol. ijo1366_ECOLI_268_5DGLCNR, no gene assigned.
- H2O + CO2 <=> H+ + hco3 in the cytosol. ijo1366_ECOLI_632_HCO3E, no gene assigned.
- 3 H+ + hco3 + cynt => 2 CO2 + NH3 in the cytosol. ijo1366_ECOLI_653_CYNTAH, no gene assigned.
- O2 + L-Aspartate => H2O2 + H+ + iasp in the cytosol. ijo1366_ECOLI_442_ASPO6, no gene assigned.
- H2O + g3ps => L-Serine + H+ + Glycerol-3-phosphate in the cytosol. ijo1366_ECOLI_783_GPDDA3, no gene assigned.
- L-Serine + Selenohomocysteine => H2O + Selenocystathionine in the cytosol. L-Serine hydro-lyase (adding homocysteine), no gene assigned.
- L-Serine + CDP-1,2-didodecanoylglycerol => CMP + H+ + Phosphatidylserine (didodecanoyl, n-C12:0) in the cytosol. ijo1366_ECOLI_595_PSSA120, no gene assigned.
- H+ + Phosphatidylserine (didodecanoyl, n-C12:0) => CO2 + Phosphatidylethanolamine (didodecanoyl, n-C12:0) in the cytosol. ijo1366_ECOLI_925_PSD120, no gene assigned.
- H2O + NAD + L-Serine <=> NADH + NH3 + H+ + hpyr in the cytosol. L-serine:NAD+ oxidoreductase (deaminating), no gene assigned.
- L-Serine + Pyrazole <=> H2O + beta-Pyrazol-1-ylalanine in the cytosol. L-Serine hydro-lyase (adding pyrazole), no gene assigned.
- Glycerol-3-phosphate + CDP-1,2-ditetradecanoylglycerol => CMP + H+ + Phosphatidylglycerophosphate (ditetradecanoyl, n-C14:0) in the cytosol. ijo1366_ECOLI_611_PGSA140, no gene assigned.
- Glycerol-3-phosphate + Octadecanoyl-phosphate (n-C18:0) => 1-octadecanoyl-sn-glycerol 3-phosphate + Phosphate + H+ in the cytosol. Acyl-phosphate:glycerol-3-phosphate acyltransferase (C18:0), no gene assigned.
- NADP + Glycerol-3-phosphate <=> NADPH + H+ + Glycerone-phosphate in the cytosol. ijo1366_ECOLI_839_G3PD2, no gene assigned.
- D-Glucose + Glycerol-3-phosphate <=> D-glucose-6-phosphate + glyc in the cytosol. sn-Glycerol-3-phosphate:D-glucose 6-phosphotransferase, no gene assigned.
- Glucose-1-phosphate <=> D-glucose-6-phosphate in the cytosol. ijo1366_ECOLI_775_PGMT, no gene assigned.
- NADP + D-glucose-6-phosphate <=> NADPH + H+ + 6pgl in the cytosol. ijo1366_ECOLI_785_G6PDH2r, no gene assigned.
- H2O + 6pgl => H+ + 6pgc in the cytosol. ijo1366_ECOLI_280_PGL, no gene assigned.
- NADP + Thiomorpholine 3-carboxylate <=> NADPH + H+ + 3,4-Dehydrothiomorpholine-3-carboxylate in the cytosol. thiomorpholine-3-carboxylate:NADP+ 5,6-oxidoreductase, no gene assigned.
- O2 + 2 o-Aminophenol <=> 2 H2O + 2 1,2-Benzoquinone monoimine in the cytosol. 2-aminophenol:oxygen oxidoreductase, no gene assigned.
- H2O + g3pc => H+ + Glycerol-3-phosphate + chol in the cytosol. ijo1366_ECOLI_779_GPDDA1, no gene assigned.
- H2O + Maltohexaose => D-Glucose + Maltopentaose in the cytosol. ijo1366_ECOLI_955_MLTG4, no gene assigned.
- GTP + L-Aspartate + imp => Phosphate + gdp + 2 H+ + dcamp in the cytosol. ijo1366_ECOLI_439_ADSS, no gene assigned.
- H2O + D-2,3-Diketo 4-deoxy-epi-inositol <=> 5-Deoxy glucuronic acid in the cytosol. R08504, no gene assigned.
- H2O + H+ + gua => xan + NH3 in the cytosol. ijo1366_ECOLI_868_GUAD, no gene assigned.
- Octadecenoyl-CoA (n-C18:1CoA) => Trans-Octadec-2-enoyl-CoA in the cytosol. ECOLI_1113_ODECOAI, no gene assigned.
- (S)-3-Hydroxyoctadecanoyl-CoA <=> H2O + Trans-Octadec-2-enoyl-CoA in the cytosol. ijo1366_ECOLI_212_ECOAH8, no gene assigned.
- 2-Acyl-sn-glycero-3-phosphoethanolamine (n-C18:0) + H2O => H+ + g3pe + ocdca in the cytosol. ijo1366_ECOLI_97_LPLIPAL2E180, no gene assigned.
- 2-Acyl-sn-glycero-3-phosphoethanolamine (n-C18:0) + ATP + ocdca => PPi + AMP + Phosphatidylethanolamine (dioctadecanoyl, n-C18:0) in the cytosol. ijo1366_ECOLI_96_2AGPEAT180, no gene assigned.
- ser-D => Pyruvate + NH3 in the cytosol. ijo1366_ECOLI_1144_SERD_D, no gene assigned.
- H2O + CDP-1,2-dioctadecanoylglycerol => CMP + 2 H+ + 1,2-dioctadecanoyl-sn-glycerol 3-phosphate in the cytosol. ijo1366_ECOLI_606_CDAPPA180, no gene assigned.
- NADPH + H+ + 5dglcn => NADP + idon-L in the cytosol. ijo1366_ECOLI_267_IDOND2, no gene assigned.
- H2O + GTP => PPi + Cyclic pyranopterin monophosphate; C18239 in the cytosol. Cyclic pyranopterin monophosphate synthase, no gene assigned.
- NADP + Lactaldehyde <=> NADPH + H+ + mthgxl in the cytosol. lactaldehyde:NADP+ oxidoreductase, no gene assigned.
- NADPH + H+ + mthgxl => NADP + lald-L in the cytosol. L-Lactaldehyde:NADP+ 1-oxidoreductase, no gene assigned.
- H+ + (R)-4'-Phosphopantothenoyl-L-cysteine => CO2 + pan4p in the cytosol. ijo1366_ECOLI_260_PPCDC, no gene assigned.
- 2 GTP <=> PPi + gp4g in the cytosol. GTP:GTP guanylyltransferase, no gene assigned.
- ATP + gdp => AMP + H+ + ppgpp in the cytosol. ijo1366_ECOLI_493_GDPDPK, no gene assigned.
- H2O + ppgpp => PPi + gdp in the cytosol. ijo1366_ECOLI_1005_PPGPPDP, no gene assigned.
- 2 Generic ferrioxamine-Fe-III + Reduced FMN => 2 Fe2+ + fmn + 2 H+ + 2 feoxam-un in the cytosol. ECOLI_26_FEOXAMR2, no gene assigned.
- H2O + 2 NADP + dTDP-galactose <=> 2 NADPH + 2 H+ + dTDP-D-galacturonate in the cytosol. dTDP-D-galactose:NADP+ 6-oxidoreductase, no gene assigned.
- H+ + crn <=> H2O + 4-(Trimethylammonio)but-2-enoate in the cytosol. L-Carnitine hydro-lyase, no gene assigned.
- crn + Crotonobetainyl-CoA <=> 4-(Trimethylammonio)but-2-enoate + L-Carnitinyl-CoA in the cytosol. ijo1366_ECOLI_636_CRNCBCT, no gene assigned.
- (R)-3-Hydroxyoctadecanoyl-[acyl-carrier protein] => H2O + Trans-octadec-2-enoyl-[acyl-carrier protein] in the cytosol. ijo1366_ECOLI_209_3HAD180, no gene assigned.
- NADPH + H+ + Trans-octadec-2-enoyl-[acyl-carrier protein] => NADP + Octadecanoyl-ACP (n-C18:0ACP) in the cytosol. ijo1366_ECOLI_917_EAR180y, no gene assigned.
- NADPH + FAD + H+ => NADP + fadh2 in the cytosol. ijo1366_ECOLI_738_FADRx2, no gene assigned.
- fadh2 + 2 Generic ferrioxamine-Fe-III => FAD + 2 Fe2+ + 2 H+ + 2 feoxam-un in the cytosol. ECOLI_749_FEOXAMR1, no gene assigned.
- NADPH + H+ + Cinchoninone <=> NADP + Cinchonidine in the cytosol. Cinchoninone:NADPH oxidoreductase (epimerizing), no gene assigned.
- NADH + H+ + 2dmmq8 => 2-Demethylmenaquinol 8 + NAD in the cytosol. ijo1366_ECOLI_139_NADH9, no gene assigned.
- 2 fe3hox + Reduced FMN => 2 Fe2+ + fmn + 2 H+ + 2 fe3hox-un in the cytosol. Fe(III)hydroxamate reductase, no gene assigned.
- 2dhguln <=> H2O + 2-Dehydro-D-glucono-1,5-lactone in the cytosol. rxn01922, no gene assigned.
- H2O + dcmp => Phosphate + Deoxycytidine in the cytosol. ijo1366_ECOLI_672_NTD3, no gene assigned.
- H2O + cis-2-Methylaconitate => micit in the cytosol. ECOLI_154_MICITD, no gene assigned.
- 3-Oxooctadecanoyl-CoA + NADH + H+ <=> (S)-3-Hydroxyoctadecanoyl-CoA + NAD in the cytosol. 3-hydroxyacyl-CoA dehydrogenase (3-oxooctadecanoyl-CoA), peroxisomal, no gene assigned.
- 2pg <=> H2O + Phosphoenolpyruvate in the cytosol. ijo1366_ECOLI_173_ENO, no gene assigned.
- H2O + CO2 + Phosphoenolpyruvate => Phosphate + Oxaloacetate + H+ in the cytosol. ijo1366_ECOLI_631_PPC, no gene assigned.
- ATP + acglu => ADP + acg5p in the cytosol. ijo1366_ECOLI_316_ACGK, no gene assigned.
- ATP + L-Tyrosine + L-Cysteine + dxyl5p => 4hba + H2O + CO2 + PPi + AMP + L-Alanine + H+ + 4mpetz in the cytosol. ECOLI_462_THZPSN, no gene assigned.
- Tetradecenoyl-CoA (n-C14:1CoA) <=> (2E)-Tetradecenoyl-CoA in the cytosol. 3-cis-2-trans-enoyl-CoA isomerase, no gene assigned.
- 3htdcoa <=> H2O + (2E)-Tetradecenoyl-CoA in the cytosol. ijo1366_ECOLI_216_ECOAH6, no gene assigned.
- ATP + NAD => NADP + ADP + H+ in the cytosol. ijo1366_ECOLI_541_NADK, no gene assigned.
- ATP + xylu-L => ADP + H+ + xu5p-L in the cytosol. ijo1366_ECOLI_573_XYLK2, no gene assigned.
- H2O + GTP => for + H+ + ahdt in the cytosol. ijo1366_ECOLI_862_GTPCI, no gene assigned.
- CoA + 3ohdcoa => Acetyl-CoA + tdcoa in the cytosol. ECOLI_231_KAT7, no gene assigned.
- Maltose + malttr => D-Glucose + maltttr in the cytosol. ijo1366_ECOLI_1084_AMALT1, no gene assigned.
- dtdpglu => H2O + dtdp4d6dg in the cytosol. ijo1366_ECOLI_715_TDPGDH, no gene assigned.
- H2O + NAD + imp => NADH + H+ + xmp in the cytosol. ijo1366_ECOLI_945_IMPD, no gene assigned.
- H2O + 2pg <=> Phosphate + glyc-R in the cytosol. D-Glycerate-2-phosphate phosphohydrolase, no gene assigned.
- ATP + glyc-R => ADP + H+ + 3pg in the cytosol. ijo1366_ECOLI_510_GLYCK, no gene assigned.
- 2pg <=> 3pg in the cytosol. ijo1366_ECOLI_172_PGM, no gene assigned.
- adphep-LD + Heptosyl-kdo2-lipidA => ADP + H+ + Heptosyl-heptosyl-kdo2-lipidA in the cytosol. ijo1366_ECOLI_354_HEPT2, no gene assigned.
- ATP + Heptosyl-heptosyl-kdo2-lipidA => ADP + H+ + Phospho-heptosyl-heptosyl-kdo2-lipidA in the cytosol. ijo1366_ECOLI_530_HEPK1, no gene assigned.
- NADPH + O2 + H+ + 3beta-Hydroxy-4beta-methyl-5alpha-cholest-7-ene-4alpha-carbaldehyde <=> H2O + NADP + 3beta-Hydroxy-4beta-methyl-5alpha-cholest-7-ene-4alpha-carboxylate in the cytosol. 4,4-dimethyl-5a-cholest-7-en-3b-ol,hydrogen-donor:oxygen, no gene assigned.
- H2O + NAD + 3alpha,7alpha-Dihydroxy-5beta-cholestan-26-al <=> NADH + H+ + 3alpha,7alpha-Dihydroxy-5beta-cholestanate in the cytosol. 3alpha,7alpha-Dihydroxy-5beta-cholestan-26-al:NAD+ oxidoreductase, no gene assigned.
- trdrd + metsox-S-L => H2O + L-Methionine + trdox in the cytosol. ijo1366_ECOLI_1094_METSOXR1, no gene assigned.
- NADP + Pregnenolone <=> NADPH + H+ + Progesterone in the cytosol. Pregnenolone:NADP+ 3-oxidoreductase, no gene assigned.
- NAD + D-Arabinose <=> NADH + H+ + D-Arabinono-1,4-lactone in the cytosol. D-Arabinose:NAD+ 1-oxidoreductase, no gene assigned.
- fadh2 + 2 Aerobactin => FAD + 2 Fe2+ + 2 H+ + 2 Aerobactin minus Fe3 in the cytosol. Aerobactin reductase, no gene assigned.
- fadh2 + 2 fe3hox => FAD + 2 Fe2+ + 2 H+ + 2 fe3hox-un in the cytosol. ECOLI_746_FE3HOXR1, no gene assigned.
- H2O + H+ + adn => ins + NH3 in the cytosol. ijo1366_ECOLI_342_ADA, no gene assigned.
- ATP + H+ + gmhep1p => PPi + adphep-DD in the cytosol. ijo1366_ECOLI_511_GMHEPAT, no gene assigned.
- 3 NADH + 5 H+ + no2 => 2 H2O + 3 NAD + NH3 in the cytosol. ijo1366_ECOLI_40_NTRIR2x, no gene assigned.
- ATP + f1p => ADP + H+ + D-fructose-1,6-bisphosphate in the cytosol. ijo1366_ECOLI_481_FRUK, no gene assigned.
- H+ + orot5p => CO2 + ump in the cytosol. ijo1366_ECOLI_923_OMPDC, no gene assigned.
- H2O + Palmitoyl-CoA => CoA + H+ + hdca in the cytosol. ijo1366_ECOLI_1004_FACOAE160, no gene assigned.
- 2 fecrm + Reduced FMN => 2 Fe2+ + fmn + 2 H+ + 2 fecrm-un in the cytosol. Ferrichrome reductase, no gene assigned.
- NAD + 1,2-Dihydrosantonin <=> NADH + H+ + alpha-Santonin in the cytosol. 1,2-dihydrosantonin:NAD+ 1,2-oxidoreductase, no gene assigned.
- H2O + GTP => gsn + Triphosphate in the cytosol. Nucleoside triphosphate tripolyhydrolase, no gene assigned.
- H2O + ditp => PPi + H+ + dimp in the cytosol. ijo1366_ECOLI_703_NTPP10, no gene assigned.
- 26dap-LL <=> 26dap-M in the cytosol. ijo1366_ECOLI_78_DAPE, no gene assigned.
- H+ + 26dap-M => CO2 + L-Lysine in the cytosol. ijo1366_ECOLI_80_DAPDC, no gene assigned.
- L-Lysine + H+ => CO2 + 15dap in the cytosol. ijo1366_ECOLI_879_LYSDC, no gene assigned.
- O2 + Ethanesulfonate + Reduced FMN => H2O + fmn + H+ + Acetaldehyde + Sulfite in the cytosol. ijo1366_ECOLI_732_FDMO3, no gene assigned.
- H2O + NAD + Acetaldehyde => NADH + Acetate + 2 H+ in the cytosol. ijo1366_ECOLI_290_ALDD2x, no gene assigned.
- D-Threonine <=> Glycine + Acetaldehyde in the cytosol. D-threonine acetaldehyde-lyase (glycine-forming), no gene assigned.
- 3 NADPH + 5 H+ + Sulfite => 3 H2O + 3 NADP + H2S in the cytosol. ijo1366_ECOLI_41_SULRi, no gene assigned.
- Phosphate + N-D-Ribosylpyrimidine <=> H+ + Pyrimidine + Ribose 1-phosphate in the cytosol. Pyrimidine-nucleoside:orthophosphate alpha-D-ribosyltransferase, no gene assigned.
- NADH + H+ + 3ohdcoa <=> NAD + 3hhdcoa in the cytosol. 3-hydroxyacyl-CoA dehydrogenase (3-oxohexadecanoyl-CoA), no gene assigned.
- NADPH + O2 + H+ + 5-Cholestene <=> H2O + NADP + 5,6beta-Epoxy-5beta-cholestane in the cytosol. rxn03277, no gene assigned.
- H2O + 5,6beta-Epoxy-5beta-cholestane <=> 5alpha-Cholestan-5alpha,6beta-diol in the cytosol. rxn11622, no gene assigned.
- H2O + Cholesterol-5alpha,6alpha-epoxide <=> 3beta,5alpha,6beta-Cholestanetriol in the cytosol. 5,6alpha-epoxy-5alpha-cholestan-3beta-ol hydrolase, no gene assigned.
- NADPH + H+ + dxyl5p => NADP + 2me4p in the cytosol. ijo1366_ECOLI_724_DXPRIi, no gene assigned.
- ATP + pydxn => ADP + H+ + pdx5p in the cytosol. ijo1366_ECOLI_551_PYDXNK, no gene assigned.
- dhor-S + mql7 => orot + Menaquinol in the cytosol. ijo1366_ECOLI_695_DHORD5, no gene assigned.
- fadh2 + 2 feenter => FAD + 2 Fe2+ + 2 H+ + 2 Enterochelin in the cytosol. ijo1366_ECOLI_748_FEENTERR1, no gene assigned.
- 3c2hmp <=> H2O + 2ippm in the cytosol. ijo1366_ECOLI_179_IPPMIa, no gene assigned.
- Oxaloglutarate <=> CO2 + 2-Oxoadipate in the cytosol. non-enzymatic reaction, mitochondrial, no gene assigned.
- lac-L + mql7 => Pyruvate + Menaquinol in the cytosol. ijo1366_ECOLI_1066_L_LACD3, no gene assigned.
- ADPglucose => ADP + H+ + glycogen in the cytosol. ijo1366_ECOLI_351_GLCS1, no gene assigned.
- glycogen => Branching glycogen in the cytosol. ijo1366_ECOLI_847_GLBRAN2, no gene assigned.
- H2O + 2(alpha-D-Mannosyl-6-phosphate)-D-glycerate => glyc-R + man6p in the cytosol. ijo1366_ECOLI_960_MANPGH, no gene assigned.
- NADH + O2 + H+ + Taxifolin <=> H2O + NAD + 2,3-Dihydrogossypetin in the cytosol. taxifolin,NADH:oxygen oxidoreductase (8-hydroxylating), no gene assigned.
- 2-Acyl-sn-glycero-3-phosphoethanolamine (n-C12:0) + ATP + ddca => PPi + AMP + Phosphatidylethanolamine (didodecanoyl, n-C12:0) in the cytosol. ijo1366_ECOLI_81_2AGPEAT120, no gene assigned.
- ATP + dpcoa => ADP + CoA + H+ in the cytosol. ijo1366_ECOLI_474_DPCOAK, no gene assigned.
- H+ + orn => CO2 + Putrescine in the cytosol. ijo1366_ECOLI_922_ORNDC, no gene assigned.
- NAD + 3htdcoa => NADH + H+ + 3otdcoa in the cytosol. ECOLI_215_HACD6i, no gene assigned.
- CoA + 3otdcoa => Acetyl-CoA + ddcacoa in the cytosol. ECOLI_240_KAT6, no gene assigned.
- rbflvrd + 2 cpgn => 2 Fe2+ + 2 H+ + Riboflavin + 2 cpgn-un in the cytosol. ijo1366_ECOLI_18_CPGNR3, no gene assigned.
- H2O + alltn => H+ + alltt in the cytosol. ijo1366_ECOLI_390_ALLTN, no gene assigned.
- NAD + 3c2hmp => NADH + H+ + 3c4mop in the cytosol. ijo1366_ECOLI_178_IPMD, no gene assigned.
- H+ + 3c4mop => CO2 + 4mop in the cytosol. ijo1366_ECOLI_180_OMCDC, no gene assigned.
- ATP => PPi + camp in the cytosol. ijo1366_ECOLI_448_ADNCYC, no gene assigned.
- 2 5aop => 2 H2O + H+ + ppbng in the cytosol. ijo1366_ECOLI_3_PPBNGS, no gene assigned.
- H2O + 4 ppbng => Hydroxymethylbilane + 4 NH3 in the cytosol. ijo1366_ECOLI_934_HMBS, no gene assigned.
- Hydroxymethylbilane => H2O + UroporphyrinogenIII in the cytosol. ijo1366_ECOLI_1048_UPP3S, no gene assigned.
- 4 H+ + UroporphyrinogenIII => 4 CO2 + cpppg3 in the cytosol. ijo1366_ECOLI_39_UPPDC1, no gene assigned.
- udpg <=> udpgal in the cytosol. ijo1366_ECOLI_1162_UDPG4E, no gene assigned.
- H2O + hkndd => Succinate + H+ + op4en in the cytosol. ijo1366_ECOLI_939_HKNDDH, no gene assigned.
- ATP + CoA + ppa => ADP + Phosphate + Propionyl-CoA in the cytosol. ijo1366_ECOLI_459_ACCOAL, no gene assigned.
- NAD + galt1p <=> NADH + H+ + tag6p-D in the cytosol. ijo1366_ECOLI_793_GLTPD, no gene assigned.
- ATP + tag6p-D => ADP + H+ + D-Tagatose 1,6-biphosphate in the cytosol. ijo1366_ECOLI_562_PFK_2, no gene assigned.
- udpg + Glucosyl-inner core oligosaccharide lipid A => udp + H+ + Galactosyl-glucosyl-inner core oligosaccharide lipid A in the cytosol. ijo1366_ECOLI_813_GALT1, no gene assigned.
- NAD + Indan-1-ol <=> NADH + H+ + Indanone in the cytosol. Indan-1-ol:NAD+ 1-oxidoreductase, no gene assigned.
- 3 23dhba + 3 L-seryl-AMP => 6 AMP + 9 H+ + Enterochelin in the cytosol. ijo1366_ECOLI_37_ENTCS, no gene assigned.
- 23dhmb => H2O + 3mob in the cytosol. ijo1366_ECOLI_69_DHAD1, no gene assigned.
- H2O + CMP => Phosphate + cytd in the cytosol. ijo1366_ECOLI_630_NTD4, no gene assigned.
- 2,3-dihydroxybenzoylserine + H2O => L-Serine + 23dhb in the cytosol. ijo1366_ECOLI_67_DHBSH, no gene assigned.
- L-Threonine => 2-Oxobutyrate + NH3 in the cytosol. ijo1366_ECOLI_1153_THRD_L, no gene assigned.
- CoA + 2-Oxobutyrate => for + Propionyl-CoA in the cytosol. ijo1366_ECOLI_158_OBTFL, no gene assigned.
- H2O + NAD + 2-Acetamidofluorene <=> NADH + H+ + N-Hydroxy-2-acetamidofluorene in the cytosol. NADH:N-hydroxy-2-acetamidofluorene N-oxidoreductase, no gene assigned.
- NADH + H+ + 3odcoa <=> NAD + 3hdcoa in the cytosol. 3-hydroxyacyl-CoA dehydrogenase (3-oxodecanoyl-CoA), no gene assigned.
- ATP + Fructoselysine => ADP + H+ + Fructoselysine Phosphate in the cytosol. ijo1366_ECOLI_490_FRULYSK, no gene assigned.
- NADPH + O2 + H+ + N-Hydroxy-L-tyrosine <=> 2 H2O + NADP + CO2 + (Z)-4-Hydroxyphenylacetaldehyde-oxime in the cytosol. rxn11673, no gene assigned.
- H2O + NAD + 4-Aminobutanal => NADH + 2 H+ + 4abut in the cytosol. ijo1366_ECOLI_247_ABUTD, no gene assigned.
- rbflvrd + 2 fecrm => 2 Fe2+ + 2 H+ + Riboflavin + 2 fecrm-un in the cytosol. Ferrichrome reductase, no gene assigned.
- 2-Acyl-sn-glycero-3-phosphoethanolamine (n-C14:1) + H2O => H+ + g3pe + Tetradecenoate (n-C14:1) in the cytosol. ijo1366_ECOLI_88_LPLIPAL2E141, no gene assigned.
- H2O + 3alpha,12alpha-Dihydroxy-5beta-chol-6-enoate => Cholate in the cytosol. rxn02016, no gene assigned.
- ATP + gal <=> ADP + H+ + gal1p in the cytosol. ijo1366_ECOLI_492_GALKr, no gene assigned.
- NADPH + H+ + 5apru => NADP + 5aprbu in the cytosol. ijo1366_ECOLI_265_APRAUR, no gene assigned.
- H2O + 5aprbu => Phosphate + 4r5au in the cytosol. ijo1366_ECOLI_264_PMDPHT, no gene assigned.
- L-Aspartate + H+ => CO2 + ala-B in the cytosol. ijo1366_ECOLI_440_ASP1DC, no gene assigned.
- ATP + ala-B + pant-R => PPi + AMP + H+ + pnto-R in the cytosol. ijo1366_ECOLI_378_PANTS, no gene assigned.
- ATP + pnto-R => ADP + H+ + 4-phosphopantothenate in the cytosol. ijo1366_ECOLI_545_PNTK, no gene assigned.
- NAD + udpglcur => NADH + CO2 + UDP-4-keto-pyranose in the cytosol. ijo1366_ECOLI_1105_UDPGDC, no gene assigned.
- 1,2-Diacyl-sn-glycerol (dihexadec-9-enoyl, n-C16:1) + ATP => ADP + H+ + 1,2-dihexadec-9-enoyl-sn-glycerol 3-phosphate in the cytosol. ijo1366_ECOLI_51_DAGK161, no gene assigned.
- 2-octadecanoyl-sn-glycerol 3-phosphate + H2O => 2 H+ + Glycerol-3-phosphate + ocdca in the cytosol. ijo1366_ECOLI_161_LPLIPAL2A180, no gene assigned.
- H2O + Nicotinamide => Niacin + NH3 in the cytosol. ijo1366_ECOLI_975_NNAM, no gene assigned.
- 2 Generic ferrioxamine-Fe-III + Reduced FMN => 2 Fe2+ + fmn + 2 H+ + 2 feoxam-un in the cytosol. Ferroxamine reductase, no gene assigned.
- H2O + CMP => ribose-5-phosphate + csn in the cytosol. ijo1366_ECOLI_629_CMPN, no gene assigned.
- H2O + ATP + GTP + Sulfate => Phosphate + PPi + gdp + APS in the cytosol. ijo1366_ECOLI_517_SADT2, no gene assigned.
- L-Threonine <=> D-Threonine in the cytosol. L-Threonine racemase, no gene assigned.
- NADPH + H+ + 2dhp => NADP + pant-R in the cytosol. ijo1366_ECOLI_136_DPR, no gene assigned.
- gdp + H+ + man1p => Phosphate + GDP-mannose in the cytosol. Mannose-1-phosphate guanylyltransferase (GDP), no gene assigned.
- H2O + GDP-mannose => 2 H+ + GMP + man1p in the cytosol. GDP-mannose phyrophosphatase, no gene assigned.
- H2O + GDP-mannose => 2 H+ + GMP + C03812 in the cytosol. ECOLI_805_GDPMNP, no gene assigned.
- H2O + 1,2-ditetradecanoyl-sn-glycerol 3-phosphate => 1,2-Diacyl-sn-glycerol (ditetradecanoyl, n-C14:0) + Phosphate in the cytosol. ijo1366_ECOLI_986_PAPA140, no gene assigned.
- 1,2-Diacyl-sn-glycerol (ditetradecanoyl, n-C14:0) + ATP => ADP + H+ + 1,2-ditetradecanoyl-sn-glycerol 3-phosphate in the cytosol. ijo1366_ECOLI_48_DAGK140, no gene assigned.
- NADH + H+ + 3oddcoa <=> NAD + 3hddcoa in the cytosol. 3-hydroxyacyl-CoA dehydrogenase (3-oxododecanoyl-CoA), no gene assigned.
- NAD + 3hddcoa => NADH + H+ + 3oddcoa in the cytosol. ECOLI_195_HACD5i, no gene assigned.
- H+ + 5-Formyltetrahydrofolate => H2O + methf in the cytosol. Aminomethyltransferase, no gene assigned.
- H2O + methf => H+ + 5-Formyltetrahydrofolate in the cytosol. ijo1366_R02300, no gene assigned.
- H2O + dump => Phosphate + Deoxyuridine in the cytosol. ijo1366_ECOLI_720_NTD1, no gene assigned.
- ATP + Deoxyuridine => ADP + H+ + dump in the cytosol. ijo1366_ECOLI_479_DURIK1, no gene assigned.